# Nitrotoluene degradation - Acinetobacter baumannii ACICU
KEGG pathway abc00633
Organism: Acinetobacter baumannii ACICU (Prokaryotes > Bacteria > other Gammaproteobacteria > Acinetobacter)
Projected from a reference pathway through KEGG orthologs, so not all of it need apply to this organism.
Class: Metabolism > Xenobiotics biodegradation and metabolism

Reactions:
- Trinitrotoluene => 4-Hydroxylamino-2,6-dinitrotoluene. Trinitrotoluene + 2 NADPH + 2 H+ <=> 4-Hydroxylamino-2,6-dinitrotoluene + 2 NADP+ + H2O (R08014, EC 1.-.-.-). Catalysed by nitroreductase / dihydropteridine reductase: ACICU_02308.
- Trinitrotoluene => 4-Hydroxylamino-2,6-dinitrotoluene. Trinitrotoluene + 2 NADH + 2 H+ <=> 4-Hydroxylamino-2,6-dinitrotoluene + 2 NAD+ + H2O (R08017, EC 1.-.-.-). Catalysed by nitroreductase / dihydropteridine reductase: ACICU_02308.
- Trinitrotoluene => 2-Hydroxylamino-4,6-dinitrotoluene. Trinitrotoluene + 2 NADH + 2 H+ <=> 2-Hydroxylamino-4,6-dinitrotoluene + 2 NAD+ + H2O (R08042, EC 1.-.-.-). Catalysed by nitroreductase / dihydropteridine reductase: ACICU_02308.
